Path2Models BMID000000141413: Phosphonate and phosphinate metabolism
Organism: Francisella tularensis subsp. tularensis TI0902
1 reaction and 1 gene.
The model assigns no subsystems; reactions are grouped by the KEGG pathway of their KEGG reaction, so a group may be only a fragment of its pathway. Arrows are two-way because the pipeline did not curate directions.

reaction | equation | compartment | EC | gene rule | PMID
MNXR6705_i: Phosphonoacetate phosphonohydrolase | H2O + hydrogen phosphonatoacetate(2-) ⇌ H(+) + acetate + phosphate | intracellular | 3.11.1.2 | FTV_0507 | -